Cardiolipin Biosynthesis CL(14:0/a-15:0/a-21:0/22:0) (SMP0221722)

Organism: Homo sapiens
Category: Metabolite Pathway / Metabolic

Summary
Cardiolipin (CL) is an important component of the inner mitochondrial membrane where it constitutes about 20% of the total lipid composition. It is essential for the optimal function of numerous enzymes that are involved in mitochondrial energy metabolism (Wikipedia). Cardiolipin biosynthesis occurs mainly in the mitochondria, but there also exists an alternative synthesis route for CDP-diacylglycerol that takes place in the endoplasmic reticulum. This second route may supplement this pathway. All membrane-localized enzymes are coloured dark green in the image. First, dihydroxyacetone phosphate (or glycerone phosphate) from glycolysis is used by the cytosolic enzyme glycerol-3-phosphate dehydrogenase [NAD(+)] to synthesize sn-glycerol 3-phosphate. Second, the mitochondrial outer membrane enzyme glycerol-3-phosphate acyltransferase esterifies an acyl-group to the sn-1 position of sn-glycerol 3-phosphate to form 1-acyl-sn-glycerol 3-phosphate (lysophosphatidic acid or LPA). Third, the enzyme 1-acyl-sn-glycerol-3-phosphate acyltransferase converts LPA into phosphatidic acid (PA or 1,2-diacyl-sn-glycerol 3-phosphate) by esterifying an acyl-group to the sn-2 position of the glycerol backbone. PA is then transferred to the inner mitochondrial membrane to continue cardiolipin synthesis. Fourth, magnesium-dependent phosphatidate cytidylyltransferase catalyzes the conversion of PA into CDP-diacylglycerol. Fifth, CDP-diacylglycerol--glycerol-3-phosphate 3-phosphatidyltransferase synthesizes phosphatidylglycerophosphate (PGP). Sixth, phosphatidylglycerophosphatase and protein-tyrosine phosphatase dephosphorylates PGP to form phosphatidylglycerol (PG). Last, cardiolipin synthase catalyzes the synthesis of cardiolipin by transferring a phosphatidyl group from a second CDP-diacylglycerol to PG. It requires a divalent metal cation cofactor.

Reactions among these elements
1. Dihydroxyacetone phosphate + NADH => Glycerol 3-phosphate + NAD; catalysed by Glycerol-3-phosphate dehydrogenase [NAD(+)], cytoplasmic (GPD1)
2. CDP-DG(14:0/18:1(9Z)) + Glycerol 3-phosphate => PGP(14:0/18:1(9Z)) + Cytidine monophosphate; catalysed by CDP-diacylglycerol--glycerol-3-phosphate 3-phosphatidyltransferase, mitochondrial
3. Tetradecanoyl-CoA  + Glycerol 3-phosphate => Coenzyme A + LysoPA(14:0/0:0); catalysed by Glycerol-3-phosphate acyltransferase (GPAM), glycerol-3-phosphate acyltransferase
4. LysoPA(14:0/0:0) + Oleoyl-CoA => Coenzyme A + PA(14:0/18:1(9Z)); catalysed by 1-Acyl-sn-glycerol-3-phosphate acyltransferase epsilon

Proteins
Glycerol-3-phosphate dehydrogenase [NAD(+)], cytoplasmic (GPD1, P21695); 1-Acyl-sn-glycerol-3-phosphate acyltransferase epsilon (AGPAT5, Q9NUQ2); Phosphatidate cytidylyltransferase 2 (CDS2, O95674); CDP-diacylglycerol--glycerol-3-phosphate 3-phosphatidyltransferase, mitochondrial (PGS1, Q32NB8); Phosphatidylglycerophosphatase and protein-tyrosine phosphatase 1 (PTPMT1, Q8WUK0); Cardiolipin synthase (CRLS1, Q9UJA2); Glycerol-3-phosphate acyltransferase

Genes in the diagram
GPAM

Metabolites
CDP-DG(14:0/18:1(9Z)); Coenzyme A; Cytidine monophosphate; Cytidine triphosphate; Dihydroxyacetone phosphate; Glycerol 3-phosphate; Hydrogen Ion; LysoPA(14:0/0:0); NAD; NADH; Oleoyl-CoA; PA(14:0/18:1(9Z)); PG(16:0/16:0); PGP(14:0/18:1(9Z)); Phosphate; Pyrophosphate; Tetradecanoyl-CoA ; Water

References
PMID 16678169, PMID 21173190, PMID 22409430, PMID 18238778, PMID 16460752, PMID 24549054, PMID 7772607, PMID 14702039, PMID 17974005